A KEGG organism pathway
Organism: Pseudomonas chlororaphis subsp. piscium (Prokaryotes > Bacteria > other Gammaproteobacteria > Pseudomonas)
Projected from a reference pathway through KEGG orthologs, so not all of it need apply to this organism.
Only part of this genome's gene assignments is listed here.

[Reaction sequence 1 (genes listed for only part of it)]
Step 1: L-Glutamate => N-Acetyl-L-glutamate. Acetyl-CoA + L-Glutamate <=> CoA + N-Acetyl-L-glutamate (R00259, EC 2.3.1.1). Catalysed by glutamate N-acetyltransferase / amino-acid N-acetyltransferase: C4K32_4881; amino-acid N-acetyltransferase: C4K32_6011.
Step 2: N-Acetyl-L-glutamate => N-Acetyl-L-glutamate 5-phosphate. ATP + N-Acetyl-L-glutamate <=> ADP + N-Acetyl-L-glutamate 5-phosphate (R02649, EC 2.7.2.8). Catalysed by acetylglutamate kinase: C4K32_6134.
Step 3: N-Acetyl-L-glutamate 5-phosphate => N-Acetyl-L-glutamate 5-semialdehyde. Reaction R03443.
Step 4: N-Acetyl-L-glutamate 5-semialdehyde => N-Acetylornithine. Reaction R02283.
Step 5: N-Acetylornithine <=> L-Ornithine. N-Acetylornithine + L-Glutamate <=> L-Ornithine + N-Acetyl-L-glutamate (R02282, EC 2.3.1.35). Catalysed by glutamate N-acetyltransferase / amino-acid N-acetyltransferase: C4K32_4881.

[Reaction sequence 2 (genes listed for only part of it)]
Step 1: Ammonia => L-Glutamine. ATP + L-Glutamate + Ammonia <=> ADP + Orthophosphate + L-Glutamine (R00253, EC 6.3.1.2). Catalysed by glutamine synthetase: C4K32_2220, C4K32_4667.
Step 2: L-Glutamine => Carbamoyl phosphate. 2 ATP + L-Glutamine + HCO3- + H2O <=> 2 ADP + Orthophosphate + L-Glutamate + Carbamoyl phosphate (R00575, EC 6.3.5.5). Catalysed by carbamoyl-phosphate synthase large subunit: C4K32_0877; carbamoyl-phosphate synthase small subunit: C4K32_0876.
Step 3: Carbamoyl phosphate => L-Citrulline. Reaction R01398.
Step 4: L-Citrulline => N-(L-Arginino)succinate. ATP + L-Citrulline + L-Aspartate <=> AMP + Diphosphate + N-(L-Arginino)succinate (R01954, EC 6.3.4.5). Catalysed by argininosuccinate synthase: C4K32_4962.
Step 5: N-(L-Arginino)succinate => L-Arginine. N-(L-Arginino)succinate <=> Fumarate + L-Arginine (R01086, EC 4.3.2.1). Catalysed by argininosuccinate lyase: C4K32_6074.
Step 6: L-Arginine => CO2 + Ammonia. Reaction R13308.

[Further reactions]
  L-Glutamate <=> Ammonia. L-Glutamate + NAD+ + H2O <=> 2-Oxoglutarate + Ammonia + NADH + H+ (R00243, EC 1.4.1.2). Catalysed by glutamate dehydrogenase: C4K32_2852.
  Ammonia <=> Carbamoyl phosphate. ATP + Ammonia + HCO3- <=> ADP + Carbamoyl phosphate + H2O (R00150, EC 2.7.2.2). Catalysed by carbamate kinase: C4K32_4824.
  L-Glutamate <=> Ammonia. L-Glutamate + NADP+ + H2O <=> 2-Oxoglutarate + Ammonia + NADPH + H+ (R00248, EC 1.4.1.4). Catalysed by glutamate dehydrogenase (NADP+): C4K32_5428.
  L-Arginine <=> L-Citrulline. L-Arginine + H2O <=> L-Citrulline + Ammonia (R00552, EC 3.5.3.6). Catalysed by arginine deiminase: C4K32_4822.
  L-Glutamine => Ammonia. L-Glutamine + H2O <=> L-Glutamate + Ammonia (R00256, EC 3.5.1.2, 3.5.1.38, 6.3.5.5). Catalysed by glutaminase: C4K32_2958; carbamoyl-phosphate synthase large subunit: C4K32_0877; carbamoyl-phosphate synthase small subunit: C4K32_0876; glutamin-(asparagin-)ase: C4K32_2137.
  Urea <=> Urea-1-carboxylate. ATP + Urea + HCO3- <=> ADP + Orthophosphate + Urea-1-carboxylate (R00774, EC 6.3.4.6). Catalysed by urea/guanidine carboxylase: C4K32_4730.
  Urea => Ammonia + HCO3-. Urea + 2 H2O <=> HCO3- + 2 Ammonia (R13420, EC 3.5.1.5). Catalysed by urease subunit alpha: C4K32_0638; urease subunit beta: C4K32_0639; urease subunit gamma: C4K32_0642.
  2-Oxoglutarate => L-Glutamate. L-Alanine + 2-Oxoglutarate <=> Pyruvate + L-Glutamate (R00258, EC 2.6.1.2). Catalysed by alanine-synthesizing transaminase: C4K32_4407.
  2-Oxoglutarate => L-Glutamate. L-Aspartate + 2-Oxoglutarate <=> Oxaloacetate + L-Glutamate (R00355, EC 2.6.1.1). Catalysed by aspartate aminotransferase: C4K32_1678.

This pathway is Arginine biosynthesis - Pseudomonas chlororaphis subsp. piscium.
KEGG pathway pchp00220
Class: Metabolism > Amino acid metabolism

[Modules complete in this genome]
  Ornithine biosynthesis, glutamate => ornithine (M00028)
